# Cardiolipin Biosynthesis CL(22:5(4Z,7Z,10Z,13Z,16Z)/18:4(6Z,9Z,12Z,15Z)/22:5(4Z,7Z,10Z,13Z,16Z)/18:0) (SMP0244786)

Organism: Homo sapiens
Category: Metabolite Pathway / Metabolic

## Summary
Cardiolipin (CL) is an important component of the inner mitochondrial membrane where it constitutes about 20% of the total lipid composition. It is essential for the optimal function of numerous enzymes that are involved in mitochondrial energy metabolism (Wikipedia). Cardiolipin biosynthesis occurs mainly in the mitochondria, but there also exists an alternative synthesis route for CDP-diacylglycerol that takes place in the endoplasmic reticulum. This second route may supplement this pathway. All membrane-localized enzymes are coloured dark green in the image. First, dihydroxyacetone phosphate (or glycerone phosphate) from glycolysis is used by the cytosolic enzyme glycerol-3-phosphate dehydrogenase [NAD(+)] to synthesize sn-glycerol 3-phosphate. Second, the mitochondrial outer membrane enzyme glycerol-3-phosphate acyltransferase esterifies an acyl-group to the sn-1 position of sn-glycerol 3-phosphate to form 1-acyl-sn-glycerol 3-phosphate (lysophosphatidic acid or LPA). Third, the enzyme 1-acyl-sn-glycerol-3-phosphate acyltransferase converts LPA into phosphatidic acid (PA or 1,2-diacyl-sn-glycerol 3-phosphate) by esterifying an acyl-group to the sn-2 position of the glycerol backbone. PA is then transferred to the inner mitochondrial membrane to continue cardiolipin synthesis. Fourth, magnesium-dependent phosphatidate cytidylyltransferase catalyzes the conversion of PA into CDP-diacylglycerol. Fifth, CDP-diacylglycerol--glycerol-3-phosphate 3-phosphatidyltransferase synthesizes phosphatidylglycerophosphate (PGP). Sixth, phosphatidylglycerophosphatase and protein-tyrosine phosphatase dephosphorylates PGP to form phosphatidylglycerol (PG). Last, cardiolipin synthase catalyzes the synthesis of cardiolipin by transferring a phosphatidyl group from a second CDP-diacylglycerol to PG. It requires a divalent metal cation cofactor.

## Reactions among these elements
1. Dihydroxyacetone phosphate + NADH => Glycerol 3-phosphate + NAD; enzyme: Glycerol-3-phosphate dehydrogenase [NAD(+)], cytoplasmic (GPD1)
2. Osbondoyl-CoA + Glycerol 3-phosphate => Coenzyme A + LysoPA(22:5(4Z,7Z,10Z,13Z,16Z)/0:0); enzyme: Glycerol-3-phosphate acyltransferase (GPAM)

## Proteins
Glycerol-3-phosphate dehydrogenase [NAD(+)], cytoplasmic (GPD1, P21695); 1-Acyl-sn-glycerol-3-phosphate acyltransferase epsilon (AGPAT5, Q9NUQ2); Phosphatidate cytidylyltransferase 2 (CDS2, O95674); CDP-diacylglycerol--glycerol-3-phosphate 3-phosphatidyltransferase, mitochondrial (PGS1, Q32NB8); Phosphatidylglycerophosphatase and protein-tyrosine phosphatase 1 (PTPMT1, Q8WUK0); Cardiolipin synthase (CRLS1, Q9UJA2); Glycerol-3-phosphate acyltransferase

## Genes in the diagram
GPAM

## Metabolites
CDP-DG(22:5(4Z,7Z,10Z,13Z,16Z)/18:0); Coenzyme A; Cytidine monophosphate; Cytidine triphosphate; Dihydroxyacetone phosphate; Glycerol 3-phosphate; Hydrogen Ion; LysoPA(22:5(4Z,7Z,10Z,13Z,16Z)/0:0); NAD; NADH; Osbondoyl-CoA; PA(22:5(4Z,7Z,10Z,13Z,16Z)/18:4(6Z,9Z,12Z,15Z)); PG(16:0/16:0); Phosphate; Pyrophosphate; Stearidonoyl-CoA; Water

## References
PMID 16678169, PMID 21173190, PMID 22409430, PMID 18238778, PMID 16460752, PMID 24549054, PMID 7772607, PMID 14702039, PMID 17974005